Suppl1_candida_albicans_GSMM (mohammadmirhakkak/Calbicans_LRhamnosus_EpithelialCells_Interaction): pentacyclic triterpene biosynthesis
Organism: an organism or community that the file does not name
3 reactions.
The model file names no subsystems; reactions are grouped by the subsystem or pathway that their identifiers have in BiGG, VMH, KEGG or MetaCyc, so a group may be only a fragment of its pathway.

- (S)-2,3-epoxysqualene <-> Glutinol in the cytosol. (3S)-2,3-epoxy-2,3-dihydrosqualene mutase (cyclizing, glutinol-forming), no gene assigned.
- (S)-2,3-epoxysqualene <-> friedelin in the cytosol. (3S)-2,3-epoxy-2,3-dihydrosqualene mutase (cyclizing, friedelin-forming), no gene assigned.
- (S)-2,3-epoxysqualene <-> delta-Amyrin in the cytosol. (3S)-2,3-epoxy-2,3-dihydrosqualene mutase (cyclizing, delta-amyrin-forming), no gene assigned.